Path2Models BMID000000141422: Glycolysis / Gluconeogenesis
Organism: Acidovorax ebreus (strain TPSY)
42 reactions and 63 genes.
The model assigns no subsystems; reactions are grouped by the KEGG pathway of their KEGG reaction, so a group may be only a fragment of its pathway. Arrows are two-way because the pipeline did not curate directions.

1. D-fructose-1,6-bisphosphate D-glyceraldehyde-3-phosphate-lyase (glycerone-phosphate-forming) (MNXR2184_i), EC 4.1.2.13
   D-fructofuranose 1,6-bisphosphate(4-) <-> D-glyceraldehyde 3-phosphate + glycerone phosphate  (intracellular)
   Genes: Dtpsy_3304 or MetaCyc_GHOO_3369_MONOMER
   KEGG R01068, R01070

2. D-glyceraldehyde-3-phosphate:NAD+ oxidoreductase (phosphorylating) (MNXR2549_i), EC 1.2.1.12, 1.2.1.13, 1.2.1.59
   H(+) + NADH(2-) + 3-phosphonato-D-glyceroyl phosphate(4-) <-> D-glyceraldehyde 3-phosphate + NAD(+) + phosphate  (intracellular)
   Genes: Dtpsy_3310 or MetaCyc_GHOO_3375_MONOMER
   KEGG R01061

3. D-glyceraldehyde-3-phosphate aldose-ketose-isomerase (MNXR5115_i), EC 5.3.1.1
   glycerone phosphate <-> D-glyceraldehyde 3-phosphate  (intracellular)
   Genes: Dtpsy_0870 or MetaCyc_GHOO_877_MONOMER
   KEGG R01015

4. D-glyceraldehyde-3-phosphate:ferredoxin oxidoreductase (MNXR8399_i), EC 1.2.7.5, 1.2.7.6
   2 H(+) + 3-phospho-D-glycerate + 2 reduced ferredoxin <-> 2 oxidized ferredoxin + H2O + D-glyceraldehyde 3-phosphate  (intracellular)
   Genes: Dtpsy_3293
   KEGG R07159

5. D-glyceraldehyde-3-phosphate:NADP+ oxidoreductase (phosphorylating) (MNXR2550_i), EC 1.2.1.13, 1.2.1.59
   H(+) + 3-phosphonato-D-glyceroyl phosphate(4-) + NADPH <-> NADP(+) + D-glyceraldehyde 3-phosphate + phosphate  (intracellular)
   Genes: Dtpsy_3310
   KEGG R01063

6. D-glyceraldehyde 3-phosphate:NADP+ oxidoreductase (MNXR6972_i), EC 1.2.1.9
   H2O + NADP(+) + D-glyceraldehyde 3-phosphate <-> 2 H(+) + 3-phospho-D-glycerate + NADPH  (intracellular)
   Genes: Dtpsy_3293
   KEGG R01058

7. 2-Phospho-D-glycerate 2,3-phosphomutase (MNXR4195_i), EC 5.4.2.1, 5.4.2.4
   3-phospho-D-glycerate <-> 2-phospho-D-glycerate  (intracellular)
   Genes: Dtpsy_0502 or Dtpsy_2828 or MetaCyc_GHOO_504_MONOMER or MetaCyc_GHOO_658_MONOMER or MetaCyc_GHOO_3178_MONOMER or MetaCyc_GHOO_2873_MONOMER
   KEGG R01518

8. 2-phospho-D-glycerate hydro-lyase (phosphoenolpyruvate-forming) (MNXR1898_i), EC 4.2.1.11
   H2O + phosphoenolpyruvate <-> 2-phospho-D-glycerate  (intracellular)
   Genes: Dtpsy_0912 or MetaCyc_GHOO_920_MONOMER
   KEGG R00658

9. ATP:3-phospho-D-glycerate 1-phosphotransferase (MNXR4189_i), EC 2.7.2.3
   3-phosphonato-D-glyceroyl phosphate(4-) + ADP <-> 3-phospho-D-glycerate + ATP  (intracellular)
   Genes: Dtpsy_3401 or MetaCyc_GHOO_3466_MONOMER
   KEGG R01512

10. Acetaldehyde:NADP+ oxidoreductase (MNXR658_i), EC 1.2.1.3, 1.2.1.4, 1.2.1.5
   H2O + NADP(+) + acetaldehyde <-> 2 H(+) + acetate + NADPH  (intracellular)
   Genes: Dtpsy_1046 or Dtpsy_1694 or Dtpsy_1966
   KEGG R00711

11. Acetaldehyde:NAD+ oxidoreductase (MNXR657_i), EC 1.17.1.4, 1.2.1.18, 1.2.1.19, 1.2.1.21, 1.2.1.22, 1.2.1.24, 1.2.1.28, 1.2.1.3, 1.2.1.31, 1.2.1.32, 1.2.1.36, 1.2.1.39, 1.2.1.41, 1.2.1.46, 1.2.1.47, 1.2.1.48, 1.2.1.5, 1.2.1.69, 1.2.1.8, 1.5.1.12
   H2O + acetaldehyde + NAD(+) <-> 2 H(+) + NADH(2-) + acetate  (intracellular)
   Genes: Dtpsy_1046 or Dtpsy_1694 or Dtpsy_1966 or MetaCyc_GHOO_952_MONOMER or MetaCyc_GHOO_1056_MONOMER or MetaCyc_GHOO_1724_MONOMER or MetaCyc_GHOO_1998_MONOMER or MetaCyc_GHOO_2590_MONOMER
   KEGG R00710

12. Acetate:CoA ligase (AMP-forming) (MNXR453_i), EC 6.2.1.1
   diphosphate(3-) + AMP + acetyl-CoA(4-) <-> CoA + acetate + ATP  (intracellular)
   Genes: Dtpsy_0983 or MetaCyc_GHOO_991_MONOMER
   KEGG R00235

13. Acetate:CoA ligase (ADP-forming) (MNXR9724_i), EC 6.2.1.13
   CoA + acetate + ATP <-> acetyl-CoA(4-) + ADP + phosphate  (intracellular)
   Genes: Dtpsy_0983
   KEGG R00229

14. acetyl-CoA:enzyme N6-(dihydrolipoyl)lysine S-acetyltransferase (MNXR15075_i), EC 2.3.1.12
   dihydrolipoylprotein + acetyl-CoA(4-) <-> CoA + [Dihydrolipoyllysine-residue acetyltransferase] S-acetyldihydrolipoyllysine  (intracellular)
   Genes: Dtpsy_1658 or Dtpsy_1140 or Dtpsy_1629 or Dtpsy_1657 or Dtpsy_1659 or Dtpsy_1904 or Dtpsy_2097
   KEGG R02569

15. R03270 (MNXR59470_i), EC 1.2.4.1
   H(+) + [Dihydrolipoyllysine-residue acetyltransferase] S-acetyldihydrolipoyllysine + Thiamine diphosphate <-> 2-Hydroxyethyl-ThPP + Enzyme N6-(lipoyl)lysine  (intracellular)
   Genes: Dtpsy_1657 or Dtpsy_2097 or Dtpsy_1140 or Dtpsy_1629 or Dtpsy_1658 or Dtpsy_1659 or Dtpsy_1904
   KEGG R03270

16. pyruvate:thiamin diphosphate acetaldehydetransferase (decarboxylating) (MNXR59103_i), EC 1.2.4.1, 2.2.1.6, 4.1.1.1
   H(+) + H(+) + pyruvate + Thiamine diphosphate <-> CO(2) + 2-Hydroxyethyl-ThPP  (intracellular)
   Genes: Dtpsy_1657 or Dtpsy_2097 or Dtpsy_1340 or Dtpsy_1952 or Dtpsy_1953 or Dtpsy_2811 or Dtpsy_1140 or Dtpsy_1629 or Dtpsy_1658 or Dtpsy_1659 or Dtpsy_1904 or MetaCyc_GHOO_1687_MONOMER
   KEGG R00014

17. GTP:oxaloacetate carboxy-lyase (adding GTP;phosphoenolpyruvate-forming) (MNXR55831_i), EC 4.1.1.32
   H(+) + oxaloacetate + GTP <-> CO(2) + GDP(2-) + phosphoenolpyruvate  (intracellular)
   Genes: Dtpsy_0097 or Dtpsy_2376 or MetaCyc_GHOO_97_MONOMER
   KEGG R00431

18. ITP:oxaloacetate carboxy-lyase (adding ITP; phosphoenolpyruvate-forming) (MNXR57656_i), EC 4.1.1.32, 4.1.1.49
   H(+) + CO(2) + phosphoenolpyruvate + IDP <-> ITP(3-) + oxaloacetate  (intracellular)
   Genes: Dtpsy_0097 or Dtpsy_2376
   KEGG R00726

19. ATP:oxaloacetate carboxy-lyase (transphosphorylating;phosphoenolpyruvate-forming) (MNXR4383_i), EC 4.1.1.49
   CO(2) + ADP + phosphoenolpyruvate <-> ATP + oxaloacetate  (intracellular)
   Genes: Dtpsy_0097 or Dtpsy_2376
   KEGG R00341

20. pyruvate:ferredoxin 2-oxidoreductase (CoA-acetylating) (MNXR56605_i), EC 1.2.7.-, 1.2.7.1
   H(+) + CO(2) + reduced ferredoxin + acetyl-CoA(4-) <-> CoA + oxidized ferredoxin + pyruvate  (intracellular)
   Genes: Dtpsy_1140 or Dtpsy_1629 or Dtpsy_1657 or Dtpsy_1658 or Dtpsy_1659 or Dtpsy_1904 or Dtpsy_2097
   KEGG R01196

21. ATP:pyruvate 2-O-phosphotransferase (MNXR4545_i), EC 2.7.1.40
   pyruvate + ATP <-> H(+) + ADP + phosphoenolpyruvate  (intracellular)
   Genes: Dtpsy_3305 or Dtpsy_1086 or Dtpsy_2366 or MetaCyc_GHOO_3370_MONOMER
   KEGG R00200

22. (S)-Lactate:NAD+ oxidoreductase (MNXR3215_i), EC 1.1.1.27
   H(+) + NADH(2-) + pyruvate <-> (S)-lactate + NAD(+)  (intracellular)
   Genes: Dtpsy_2651 or Dtpsy_2810 or MetaCyc_GHOO_2524_MONOMER
   KEGG R00703

23. ethanol:NAD+ oxidoreductase (MNXR648_i), EC 1.1.1.1, 1.1.1.6, 1.1.1.71, 1.1.1.78
   H(+) + NADH(2-) + acetaldehyde <-> ethanol + NAD(+)  (intracellular)
   Genes: Dtpsy_1693 or Dtpsy_2290 or MetaCyc_GHOO_1723_MONOMER
   KEGG R00754

24. Ethanol:NADP+ oxidoreductase (MNXR649_i), EC 1.1.1.1, 1.1.1.184, 1.1.1.191, 1.1.1.2, 1.1.1.21, 1.1.1.215, 1.1.1.263, 1.1.1.265, 1.1.1.283, 1.1.1.71, 1.1.1.72, 1.1.1.79, 1.1.1.91
   H(+) + NADPH + acetaldehyde <-> ethanol + NADP(+)  (intracellular)
   Genes: Dtpsy_1693 or Dtpsy_2290
   KEGG R00746

25. ethanol:cytochrome c oxidoreductase (MNXR59803_i), EC 1.1.2.8
   2 H(+) + 2 ferrocytochrome c + acetaldehyde <-> 2 ferricytochrome c + ethanol  (intracellular)
   Genes: Dtpsy_1693 or Dtpsy_2290
   KEGG R05198

26. ethanol:cytochrome c oxidoreductase (MNXR61040_i), EC 1.1.2.7
   2 H(+) + 2 a reduced cytochrome cL + acetaldehyde <-> ethanol + 2 Cytochrome cL  (intracellular)
   Genes: Dtpsy_1693 or Dtpsy_2290
   KEGG R09127

27. enzyme N6-(dihydrolipoyl)lysine:NAD+ oxidoreductase (MNXR60456_i), EC 1.8.1.4
   H(+) + NADH(2-) + Enzyme N6-(lipoyl)lysine <-> dihydrolipoylprotein + NAD(+)  (intracellular)
   Genes: Dtpsy_1140 or Dtpsy_1629 or Dtpsy_1659 or Dtpsy_1904 or Dtpsy_1905 or Dtpsy_1906 or Dtpsy_1657 or Dtpsy_1658 or Dtpsy_2097
   KEGG R07618

28. ATP:D-fructose-6-phosphate 1-phosphotransferase (MNXR39694_i), EC 2.7.1.11
   H(+) + D-fructofuranose 1,6-bisphosphate(4-) + ADP <-> ATP + beta-D-fructofuranose 6-phosphate(2-)  (intracellular)
   Genes: Dtpsy_2613 or Dtpsy_2250 or MetaCyc_GHOO_2656_MONOMER
   KEGG R00756, R04779

29. D-Fructose-1,6-bisphosphate 1-phosphohydrolase (MNXR39683_i), EC 3.1.3.11
   H2O + D-fructofuranose 1,6-bisphosphate(4-) <-> beta-D-fructofuranose 6-phosphate(2-) + phosphate  (intracellular)
   Genes: Dtpsy_2250 or Dtpsy_2613 or MetaCyc_GHOO_2291_MONOMER
   KEGG R00762, R04780

30. alpha-D-Glucose 6-phosphate ketol-isomerase (MNXR35757_i), EC 5.3.1.9
   beta-D-fructofuranose 6-phosphate(2-) <-> alpha-D-glucose 6-phosphate(2-)  (intracellular)
   Genes: Dtpsy_0675 or MetaCyc_GHOO_677_MONOMER
   KEGG R02740

31. alpha-D-Glucose 6-phosphate ketol-isomerase (MNXR6501_i), EC 5.1.3.15, 5.3.1.9
   alpha-D-glucose 6-phosphate(2-) <-> beta-D-glucose 6-phosphate(2-)  (intracellular)
   Genes: Dtpsy_0675 or Dtpsy_0559
   KEGG R02739

32. D-glucose-6-phosphate aldose-ketose-isomerase (MNXR31472_i), EC 5.3.1.9
   beta-D-fructofuranose 6-phosphate(2-) <-> beta-D-glucose 6-phosphate(2-)  (intracellular)
   Genes: Dtpsy_0675 or MetaCyc_GHOO_677_MONOMER
   KEGG R00771, R03321

33. ATP:beta-D-glucose 6-phosphotransferase (MNXR5673_i), EC 2.7.1.1, 2.7.1.2
   H(+) + beta-D-glucose 6-phosphate(2-) + ADP <-> beta-D-glucose + ATP  (intracellular)
   Genes: Dtpsy_0516
   KEGG R01600

34. Polyphosphate:D-glucose 6-phosphotransferase (MNXR14975_i), EC 2.7.1.63
   beta-D-glucose + an oligophosphate <-> an oligophosphate + beta-D-glucose 6-phosphate(2-)  (intracellular)
   Genes: Dtpsy_0516
   KEGG R02187

35. Polyphosphate:D-glucose 6-phosphotransferase (MNXR14977_i), EC 2.7.1.63
   an oligophosphate + alpha-D-glucose <-> an oligophosphate + alpha-D-glucose 6-phosphate(2-)  (intracellular)
   Genes: Dtpsy_0516
   KEGG R02189

36. ATP:alpha-D-glucose 6-phosphotransferase (MNXR14890_i), EC 2.7.1.1, 2.7.1.2
   H(+) + alpha-D-glucose 6-phosphate(2-) + ADP <-> ATP + alpha-D-glucose  (intracellular)
   Genes: Dtpsy_0516
   KEGG R01786

37. alpha-D-Glucose 6-phosphate phosphohydrolase (MNXR14892_i), EC 3.1.3.9
   H2O + alpha-D-glucose 6-phosphate(2-) <-> phosphate + alpha-D-glucose  (intracellular)
   Genes: Dtpsy_0516
   KEGG R01788

38. ADP:D-glucose 6-phosphotransferase (MNXR18584_i), EC 2.7.1.147
   H(+) + AMP + alpha-D-glucose 6-phosphate(2-) <-> ADP + alpha-D-glucose  (intracellular)
   Genes: Dtpsy_0516
   KEGG R09085

39. D-glucose 1-epimerase (MNXR6549_i), EC 5.1.3.3
   beta-D-glucose <-> alpha-D-glucose  (intracellular)
   KEGG R01602

40. alpha-D-Glucose 1-phosphate 1,6-phosphomutase (MNXR34277_i), EC 5.4.2.10, 5.4.2.2, 5.4.2.5, 5.4.2.6, 5.4.2.8
   alpha-D-glucose 6-phosphate(2-) <-> alpha-D-glucose 1-phosphate(2-)  (intracellular)
   Genes: MetaCyc_GHOO_1861_MONOMER
   KEGG R00959

41. ADP:D-glucose 6-phosphotransferase (MNXR18585_i), EC 2.7.1.147
   H(+) + AMP + beta-D-glucose 6-phosphate(2-) <-> beta-D-glucose + ADP  (intracellular)
   Genes: Dtpsy_0516
   KEGG R09086

42. ADP:D-fructose-6-phosphate 1-phosphotransferase (MNXR39702_i), EC 2.7.1.146
   H(+) + AMP + D-fructofuranose 1,6-bisphosphate(4-) <-> ADP + beta-D-fructofuranose 6-phosphate(2-)  (intracellular)
   Genes: Dtpsy_2250 or Dtpsy_2613
   KEGG R05805, R09084

Genes: Dtpsy_3304, MetaCyc_GHOO_3369_MONOMER, Dtpsy_1046, Dtpsy_1694, Dtpsy_1966, MetaCyc_GHOO_952_MONOMER, MetaCyc_GHOO_1056_MONOMER, MetaCyc_GHOO_1724_MONOMER, MetaCyc_GHOO_1998_MONOMER, MetaCyc_GHOO_2590_MONOMER, Dtpsy_1693, Dtpsy_2290, MetaCyc_GHOO_1723_MONOMER, Dtpsy_1657, Dtpsy_2097, Dtpsy_1340, Dtpsy_1952, Dtpsy_1953, Dtpsy_2811, Dtpsy_1140, Dtpsy_1629, Dtpsy_1658, Dtpsy_1659, Dtpsy_1904, MetaCyc_GHOO_1687_MONOMER, Dtpsy_3305, Dtpsy_1086, Dtpsy_2366, MetaCyc_GHOO_3370_MONOMER, Dtpsy_0912, MetaCyc_GHOO_920_MONOMER, Dtpsy_0502, Dtpsy_2828, MetaCyc_GHOO_504_MONOMER, MetaCyc_GHOO_658_MONOMER, MetaCyc_GHOO_3178_MONOMER, MetaCyc_GHOO_2873_MONOMER, Dtpsy_3310, MetaCyc_GHOO_3375_MONOMER, Dtpsy_0870, MetaCyc_GHOO_877_MONOMER, Dtpsy_2613, Dtpsy_2250, MetaCyc_GHOO_2656_MONOMER, MetaCyc_GHOO_2291_MONOMER, Dtpsy_0675, MetaCyc_GHOO_677_MONOMER, Dtpsy_0516, Dtpsy_0559, Dtpsy_1905, Dtpsy_1906, Dtpsy_3401, MetaCyc_GHOO_3466_MONOMER, Dtpsy_0097, Dtpsy_2376, MetaCyc_GHOO_97_MONOMER, Dtpsy_3293, Dtpsy_0983, MetaCyc_GHOO_991_MONOMER, Dtpsy_2651, Dtpsy_2810, MetaCyc_GHOO_2524_MONOMER, MetaCyc_GHOO_1861_MONOMER